A KEGG organism pathway
Organism: Serratia sarumanii (Prokaryotes > Bacteria > Enterobacteria > Serratia)
Genes are placed on KEGG's reference pathway by orthology. The organism may not use every step.
Only part of this genome's gene assignments is listed here. (part 3 of 3)

[Further reactions]
- L-Ornithine <=> Putrescine. L-Ornithine <=> Putrescine + CO2 (R00670, EC 4.1.1.17). Catalysed by ornithine decarboxylase: speF (SSARUM_000406), speF (SSARUM_004039).
- S-Adenosylmethioninamine + Putrescine <=> Spermidine. S-Adenosylmethioninamine + Putrescine <=> 5'-Methylthioadenosine + Spermidine (R01920, EC 2.5.1.16). Catalysed by spermidine synthase: speE (SSARUM_004002).
- sn-Glycerol 3-phosphate <=> Glycerone phosphate. sn-Glycerol 3-phosphate + NAD+ <=> Glycerone phosphate + NADH + H+ (R00842, EC 1.1.1.94). Catalysed by glycerol-3-phosphate dehydrogenase (NAD(P)+): gpsA (SSARUM_004676).
- sn-Glycerol 3-phosphate <=> Glycerone phosphate. sn-Glycerol 3-phosphate + NADP+ <=> Glycerone phosphate + NADPH + H+ (R00844, EC 1.1.1.94). Catalysed by glycerol-3-phosphate dehydrogenase (NAD(P)+): gpsA.
- sn-Glycerol 3-phosphate <=> Glycerone phosphate. sn-Glycerol 3-phosphate + FAD <=> Glycerone phosphate + FADH2 (R00848, EC 1.1.5.3). Catalysed by glycerol-3-phosphate dehydrogenase: glpA (SSARUM_000163), glpD (SSARUM_004508); glycerol-3-phosphate dehydrogenase subunit B: glpB (SSARUM_000164).
- sn-Glycerol 3-phosphate <=> 1-Acyl-sn-glycerol 3-phosphate. sn-Glycerol 3-phosphate + Acyl-CoA <=> 1-Acyl-sn-glycerol 3-phosphate + CoA (R00851, EC 2.3.1.15). Catalysed by glycerol-3-phosphate O-acyltransferase: plsB (SSARUM_004324).
- sn-Glycerol 3-phosphate <=> 1-Acyl-sn-glycerol 3-phosphate. Acyl phosphate + sn-Glycerol 3-phosphate <=> 1-Acyl-sn-glycerol 3-phosphate + Orthophosphate (R12241, EC 2.3.1.275). Catalysed by acyl phosphate:glycerol-3-phosphate acyltransferase: plsY (SSARUM_004116).
- D-Ribulose 5-phosphate <=> D-Xylulose 5-phosphate (R01529, EC 5.1.3.1). Catalysed by ribulose-phosphate 3-epimerase: rpe (SSARUM_004462).
- 2-Polyprenyl-6-methoxyphenol <=> 2-Polyprenyl-6-methoxy-1,4-benzoquinone. 2-Polyprenyl-6-methoxyphenol + Oxygen <=> 2-Polyprenyl-6-methoxy-1,4-benzoquinone + H2O (R08773, EC 1.14.13.-). Catalysed by 2-octaprenyl-6-methoxyphenol hydroxylase: ubiH.
- 2-Polyprenyl-6-methoxy-1,4-benzoquinone <=> 2-Polyprenyl-3-methyl-6-methoxy-1,4-benzoquinone. 2-Polyprenyl-6-methoxy-1,4-benzoquinone + S-Adenosyl-L-methionine <=> 2-Polyprenyl-3-methyl-6-methoxy-1,4-benzoquinone + S-Adenosyl-L-homocysteine (R08774). Catalysed by demethylmenaquinone methyltransferase / 2-methoxy-6-polyprenyl-1,4-benzoquinol methylase: ubiE.
- 2-Polyprenyl-3-methyl-6-methoxy-1,4-benzoquinone <=> 2-Polyprenyl-3-methyl-5-hydroxy-6-methoxy-1,4-benzoquinone. 2-Polyprenyl-3-methyl-6-methoxy-1,4-benzoquinone + Reduced acceptor + Oxygen <=> 2-Polyprenyl-3-methyl-5-hydroxy-6-methoxy-1,4-benzoquinone + Acceptor + H2O (R08775, EC 1.14.13.-). Catalysed by 3-demethoxyubiquinol 3-hydroxylase: ubiF.
- D-Fructose 6-phosphate <=> D-Fructose 1,6-bisphosphate. ATP + D-Fructose 6-phosphate <=> ADP + D-Fructose 1,6-bisphosphate (R00756, EC 2.7.1.11). Catalysed by 6-phosphofructokinase 1: pfkA (SSARUM_004667).
- D-Fructose 1,6-bisphosphate <=> Glycerone phosphate + D-Glyceraldehyde 3-phosphate (R01068, EC 4.1.2.13). Catalysed by fructose-bisphosphate aldolase, class II: fbaA (SSARUM_003946); fructose-bisphosphate aldolase, class I: fbaB (SSARUM_003546).
- D-Glyceraldehyde 3-phosphate <=> Glycerone phosphate (R01015, EC 5.3.1.1). Catalysed by triosephosphate isomerase (TIM): tpiA (SSARUM_004665).
- D-Glyceraldehyde 3-phosphate <=> 3-Phospho-D-glyceroyl phosphate. D-Glyceraldehyde 3-phosphate + Orthophosphate + NAD+ <=> 3-Phospho-D-glyceroyl phosphate + NADH + H+ (R01061, EC 1.2.1.12). Catalysed by glyceraldehyde 3-phosphate dehydrogenase (phosphorylating): gapA (SSARUM_002656), gap (SSARUM_003052).
- D-Glyceraldehyde 3-phosphate + D-Fructose 6-phosphate <=> D-Erythrose 4-phosphate + D-Xylulose 5-phosphate. D-Fructose 6-phosphate + D-Glyceraldehyde 3-phosphate <=> D-Erythrose 4-phosphate + D-Xylulose 5-phosphate (R01067, EC 2.2.1.1). Catalysed by transketolase: SSARUM_002574, SSARUM_002575, SSARUM_003294, SSARUM_003295, tkt (SSARUM_003468), tkt (SSARUM_003954).
- D-Glyceraldehyde 3-phosphate + Sedoheptulose 7-phosphate <=> D-Xylulose 5-phosphate + D-Ribose 5-phosphate. Sedoheptulose 7-phosphate + D-Glyceraldehyde 3-phosphate <=> D-Ribose 5-phosphate + D-Xylulose 5-phosphate (R01641, EC 2.2.1.1). Catalysed by transketolase: SSARUM_002574, SSARUM_002575, SSARUM_003294, SSARUM_003295, tkt.
- D-Ribose 5-phosphate <=> 5-Phospho-alpha-D-ribose 1-diphosphate. ATP + D-Ribose 5-phosphate <=> AMP + 5-Phospho-alpha-D-ribose 1-diphosphate (R01049, EC 2.7.6.1). Catalysed by ribose-phosphate pyrophosphokinase: prs (SSARUM_001922).
- D-Ribose 5-phosphate <=> D-Ribulose 5-phosphate (R01056, EC 5.3.1.6). Catalysed by ribose 5-phosphate isomerase A: rpiA (SSARUM_003923).
- D-Glyceraldehyde 3-phosphate + Sedoheptulose 7-phosphate <=> D-Erythrose 4-phosphate + D-Fructose 6-phosphate. Sedoheptulose 7-phosphate + D-Glyceraldehyde 3-phosphate <=> D-Erythrose 4-phosphate + D-Fructose 6-phosphate (R08575, EC 2.2.1.2). Catalysed by transaldolase: tal (SSARUM_000622), tal (SSARUM_003467).
- D-Fructose 6-phosphate <=> D-Fructose 1,6-bisphosphate. D-Fructose 1,6-bisphosphate + H2O <=> D-Fructose 6-phosphate + Orthophosphate (R00762, EC 3.1.3.11). Catalysed by fructose-1,6-bisphosphatase II: glpX (SSARUM_004659); fructose-1,6-bisphosphatase I: fbp (SSARUM_000359).
- 2-Oxoadipate <=> Glutaryl-CoA. 2-Oxoadipate + CoA + NAD+ <=> Glutaryl-CoA + CO2 + NADH + H+ (R01933, EC 1.2.1.-). Catalysed by dihydrolipoyl dehydrogenase: lpdA, SSARUM_004636; 2-oxoglutarate dehydrogenase E2 component (dihydrolipoamide succinyltransferase): odhB.
- Indole <=> L-Tryptophan. L-Serine + Indole <=> L-Tryptophan + H2O (R00674, EC 4.2.1.20). Catalysed by tryptophan synthase alpha chain: trpA; tryptophan synthase beta chain: trpB.
- S-Adenosyl-L-methionine <=> S-Adenosylmethioninamine. S-Adenosyl-L-methionine + H+ <=> S-Adenosylmethioninamine + CO2 (R00178, EC 4.1.1.50). Catalysed by S-adenosylmethionine decarboxylase: speD (SSARUM_004003).
- Shikimate <=> 3-Dehydroshikimate. Shikimate + PQQ <=> 3-Dehydroshikimate + PQQH2 (R02415, EC 1.1.5.8). Catalysed by quinate dehydrogenase (quinone): SSARUM_003048.
- Urea <=> Urea-1-carboxylate. ATP + Urea + HCO3- <=> ADP + Orthophosphate + Urea-1-carboxylate (R00774, EC 6.3.4.6). Catalysed by urea/guanidine carboxylase: uca (SSARUM_001346).
- Urea-1-carboxylate <=> CO2. Urea-1-carboxylate + H2O <=> 2 CO2 + 2 Ammonia (R00005, EC 3.5.1.54). Catalysed by allophanate hydrolase: atzF (SSARUM_001345).
- L-Arginine <=> Agmatine. L-Arginine <=> Agmatine + CO2 (R00566, EC 4.1.1.19). Catalysed by arginine decarboxylase: speA (SSARUM_003973).
- Agmatine <=> Putrescine. Agmatine + H2O <=> Putrescine + Urea (R01157, EC 3.5.3.11). Catalysed by agmatinase: speB (SSARUM_003972).
- Agmatine <=> N-Carbamoylputrescine. Agmatine + H2O <=> N-Carbamoylputrescine + Ammonia (R01416, EC 3.5.3.12). Catalysed by agmatine deiminase: SSARUM_002402.
- Prephenate <=> 3-(4-Hydroxyphenyl)pyruvate. Prephenate + NAD+ <=> 3-(4-Hydroxyphenyl)pyruvate + CO2 + NADH + H+ (R01728, EC 1.3.1.12). Catalysed by chorismate mutase / prephenate dehydrogenase: tyrA.
- Isocitrate <=> Oxalosuccinate. Isocitrate + NADP+ <=> Oxalosuccinate + NADPH + H+ (R01899, EC 1.1.1.42). Catalysed by isocitrate dehydrogenase: icd (SSARUM_001968).
- Oxalosuccinate <=> 2-Oxoglutarate. Oxalosuccinate <=> 2-Oxoglutarate + CO2 (R00268, EC 1.1.1.42). Catalysed by isocitrate dehydrogenase: icd.
- (S)-Malate <=> Oxaloacetate. (S)-Malate + Quinone <=> Oxaloacetate + Hydroquinone (R00361, EC 1.1.5.4). Catalysed by malate dehydrogenase (quinone): SSARUM_001463.
- (S)-Malate <=> Fumarate. (S)-Malate <=> Fumarate + H2O (R01082, EC 4.2.1.2). Catalysed by fumarate hydratase, class I: fumA (SSARUM_004017); fumarate hydratase, class II: fumC (SSARUM_002190).
- D-Glucose 1-phosphate <=> alpha-D-Glucose 6-phosphate (R00959, EC 5.4.2.2). Catalysed by phosphoglucomutase: pgm (SSARUM_001148).
- alpha-D-Glucose 6-phosphate <=> beta-D-Glucose 6-phosphate (R02739, EC 5.1.3.15, 5.3.1.9). Catalysed by glucose-6-phosphate 1-epimerase: SSARUM_002657; glucose-6-phosphate isomerase: pgi (SSARUM_004340).
- beta-D-Glucose 6-phosphate <=> D-Glucono-1,5-lactone 6-phosphate. beta-D-Glucose 6-phosphate + NADP+ <=> D-Glucono-1,5-lactone 6-phosphate + NADPH + H+ (R02736, EC 1.1.1.363, 1.1.1.49). Catalysed by glucose-6-phosphate 1-dehydrogenase: zwf (SSARUM_002694).
- D-Glucono-1,5-lactone 6-phosphate <=> 6-Phospho-D-gluconate. D-Glucono-1,5-lactone 6-phosphate + H2O <=> 6-Phospho-D-gluconate (R02035, EC 3.1.1.31). Catalysed by 6-phosphogluconolactonase: pgl (SSARUM_001224), SSARUM_003368, SSARUM_004239.
- 6-Phospho-D-gluconate <=> D-Ribulose 5-phosphate. 6-Phospho-D-gluconate + NADP+ <=> D-Ribulose 5-phosphate + CO2 + NADPH + H+ (R01528, EC 1.1.1.44). Catalysed by 6-phosphogluconate dehydrogenase: gndA (SSARUM_001545).
- 6-Phospho-D-gluconate <=> D-Ribulose 5-phosphate. 6-Phospho-D-gluconate + NAD+ <=> D-Ribulose 5-phosphate + CO2 + NADH + H+ (R10221, EC 1.1.1.343). Catalysed by 6-phosphogluconate dehydrogenase: gndA.
- beta-D-Glucose 6-phosphate <=> D-Glucono-1,5-lactone 6-phosphate. beta-D-Glucose 6-phosphate + NAD+ <=> D-Glucono-1,5-lactone 6-phosphate + NADH + H+ (R10907, EC 1.1.1.363). Catalysed by glucose-6-phosphate 1-dehydrogenase: zwf.
- alpha-D-Glucose 6-phosphate <=> beta-D-Fructose 6-phosphate (R02740, EC 5.3.1.9). Catalysed by glucose-6-phosphate isomerase: pgi.
- alpha-D-Glucose 6-phosphate <=> D-Fructose 6-phosphate (R13199, EC 5.3.1.9). Catalysed by glucose-6-phosphate isomerase: pgi.
- D-Glucose 1-phosphate <=> D-Glucose 6-phosphate (R08639, EC 5.4.2.2). Catalysed by phosphoglucomutase: pgm.
- D-Glucose 6-phosphate <=> D-Glucose. ATP + D-Glucose <=> ADP + D-Glucose 6-phosphate (R00299, EC 2.7.1.2). Catalysed by glucokinase: glk (SSARUM_003395).
- D-Glucono-1,5-lactone <=> D-Gluconic acid. D-Glucono-1,5-lactone + H2O <=> D-Gluconic acid (R01519, EC 3.1.1.17). Catalysed by gluconolactonase: SSARUM_003931.
- D-Gluconic acid <=> 6-Phospho-D-gluconate. ATP + D-Gluconic acid <=> ADP + 6-Phospho-D-gluconate (R01737, EC 2.7.1.12). Catalysed by gluconokinase: gntK (SSARUM_004355), gntK (SSARUM_004516).
- D-Glucose <=> D-Glucono-1,5-lactone. D-Glucose + Ubiquinone <=> D-Glucono-1,5-lactone + Ubiquinol (R06620, EC 1.1.5.2). Catalysed by quinoprotein glucose dehydrogenase: SSARUM_003016.
- D-Glucose 6-phosphate <=> D-Fructose 6-phosphate (R00771, EC 5.3.1.9). Catalysed by glucose-6-phosphate isomerase: pgi.
- 1D-myo-Inositol 3-phosphate <=> myo-Inositol. 1D-myo-Inositol 3-phosphate + H2O <=> myo-Inositol + Orthophosphate (R01187, EC 3.1.3.25). Catalysed by myo-inositol-1(or 4)-monophosphatase: SSARUM_002434, suhB (SSARUM_003616).
- myo-Inositol <=> 2,4,6/3,5-Pentahydroxycyclohexanone. myo-Inositol + NAD+ <=> 2,4,6/3,5-Pentahydroxycyclohexanone + NADH + H+ (R01183, EC 1.1.1.18). Catalysed by myo-inositol 2-dehydrogenase / D-chiro-inositol 1-dehydrogenase: SSARUM_004524.
- Starch <=> D-Glucose 1-phosphate. Starch + Orthophosphate <=> Amylose + D-Glucose 1-phosphate (R02111, EC 2.4.1.1). Catalysed by glycogen phosphorylase: malP (SSARUM_004495), glgP (SSARUM_004509); 4-alpha-glucanotransferase: malQ (SSARUM_004494).
- Starch <=> Maltose + Dextrin. Starch <=> Dextrin + Maltose (R02112, EC 3.2.1.1). Catalysed by alpha-amylase: SSARUM_000017, amyA (SSARUM_001320).
- Maltodextrin <=> Maltose. Maltodextrin + H2O <=> Maltose (R11262, EC 3.2.1.1). Catalysed by alpha-amylase: SSARUM_000017, amyA.
- L-Homoserine <=> O-Succinyl-L-homoserine. Succinyl-CoA + L-Homoserine <=> CoA + O-Succinyl-L-homoserine (R01777, EC 2.3.1.46). Catalysed by homoserine O-succinyltransferase/O-acetyltransferase: metA (SSARUM_004362).
- O-Succinyl-L-homoserine <=> Succinate + L-Cystathionine. O-Succinyl-L-homoserine + L-Cysteine <=> L-Cystathionine + Succinate (R03260, EC 2.5.1.48). Catalysed by cystathionine gamma-synthase: metB (SSARUM_004646).
- Succinate <=> Succinyl-CoA. ATP + Succinate + CoA <=> ADP + Orthophosphate + Succinyl-CoA (R00405, EC 6.2.1.5). Catalysed by succinyl-CoA synthetase alpha subunit: sucD (SSARUM_001177); succinyl-CoA synthetase beta subunit: sucC (SSARUM_001176).
- Succinate <=> Fumarate. Quinone + Succinate <=> Hydroquinone + Fumarate (R02164, EC 1.3.5.1). Catalysed by succinate dehydrogenase flavoprotein subunit: sdhA (SSARUM_001172); succinate dehydrogenase iron-sulfur subunit: SSARUM_001173; succinate dehydrogenase cytochrome b subunit: sdhC (SSARUM_001170); succinate dehydrogenase membrane anchor subunit: sdhD (SSARUM_001171); succinate dehydrogenase flavoprotein subunit: frdA (SSARUM_000309); succinate dehydrogenase iron-sulfur subunit: SSARUM_000308; succinate dehydrogenase subunit C: frdC (SSARUM_000307); succinate dehydrogenase subunit D: frdD (SSARUM_000306).
- L-Threonine <=> Glycine. L-Threonine <=> Glycine + Acetaldehyde (R00751, EC 4.1.2.48). Catalysed by threonine aldolase: ltaE (SSARUM_001627).
- L-Threonine <=> 2-Oxobutanoate. L-Threonine <=> 2-Oxobutanoate + Ammonia (R00996, EC 4.3.1.19). Catalysed by threonine dehydratase: SSARUM_000007, ilvA.
- Fe-coproporphyrin III <=> Coproporphyrin III. Fe-coproporphyrin III + 2 H+ <=> Coproporphyrin III + Fe2+ (R11329, EC 4.99.1.9). Catalysed by protoporphyrin/coproporphyrin ferrochelatase: hemH.
- Aminofructose 6-phosphate <=> Iminoerythrose 4-phosphate. Aminofructose 6-phosphate + D-Ribose 5-phosphate <=> Iminoerythrose 4-phosphate + Sedoheptulose 7-phosphate (R06590, EC 2.2.1.1). Catalysed by transketolase: SSARUM_002574, SSARUM_002575, SSARUM_003294, SSARUM_003295, tkt.
- AMP <=> ADP. ATP + AMP <=> 2 ADP (R00127, EC 2.7.4.3). Catalysed by adenylate kinase: adk (SSARUM_001038).
- IMP <=> 1-(5'-Phosphoribosyl)-5-formamido-4-imidazolecarboxamide. IMP + H2O <=> 1-(5'-Phosphoribosyl)-5-formamido-4-imidazolecarboxamide (R01127, EC 3.5.4.10). Catalysed by phosphoribosylaminoimidazolecarboxamide formyltransferase / IMP cyclohydrolase: purH (SSARUM_000263).
- IMP <=> Xanthosine 5'-phosphate. IMP + NAD+ + H2O <=> Xanthosine 5'-phosphate + NADH + H+ (R01130, EC 1.1.1.205). Catalysed by IMP dehydrogenase: guaB (SSARUM_003587).
- Xanthosine 5'-phosphate <=> Xanthine. Xanthosine 5'-phosphate + Diphosphate <=> Xanthine + 5-Phospho-alpha-D-ribose 1-diphosphate (R02142, EC 2.4.2.22, 2.4.2.8). Catalysed by hypoxanthine phosphoribosyltransferase: hpt (SSARUM_003999); xanthine phosphoribosyltransferase: gpt (SSARUM_000846).
- Xanthosine 5'-phosphate <=> Xanthosine. Xanthosine 5'-phosphate + H2O <=> Xanthosine + Orthophosphate (R02719, EC 3.1.3.5). Catalysed by 5'-nucleotidase: SSARUM_001134; 5'/3'-nucleotidase: surE (SSARUM_000751); 5'-nucleotidase / UDP-sugar diphosphatase: ushA (SSARUM_001046).
- Xanthosine <=> Xanthine. Xanthosine + Orthophosphate <=> Xanthine + alpha-D-Ribose 1-phosphate (R02297, EC 2.4.2.1). Catalysed by purine-nucleoside phosphorylase: xapA (SSARUM_004084); purine-nucleoside phosphorylase: deoD (SSARUM_000592); purine/pyrimidine-nucleoside phosphorylase: ppnP (SSARUM_000927).
- L-Asparagine <=> L-Aspartate. ATP + L-Aspartate + Ammonia <=> AMP + Diphosphate + L-Asparagine (R00483, EC 6.3.1.1). Catalysed by aspartate--ammonia ligase: asnA (SSARUM_004775).
- L-Asparagine <=> L-Aspartate. L-Asparagine + H2O <=> L-Aspartate + Ammonia (R00485, EC 3.5.1.1). Catalysed by L-asparaginase: ansB (SSARUM_001657), ansA (SSARUM_002651); L-asparaginase / beta-aspartyl-peptidase: SSARUM_001479.
- Sulfate <=> Adenylyl sulfate. ATP + Sulfate <=> Diphosphate + Adenylyl sulfate (R00529, EC 2.7.7.4). Catalysed by sulfate adenylyltransferase subunit 1: cysN (SSARUM_000741); sulfate adenylyltransferase subunit 2: cysD (SSARUM_000740).
- L-Asparagine <=> L-Aspartate. ATP + L-Aspartate + L-Glutamine + H2O <=> AMP + Diphosphate + L-Asparagine + L-Glutamate (R00578, EC 6.3.5.4). Catalysed by asparagine synthase (glutamine-hydrolysing): asnB (SSARUM_001132).
- N-Acetylornithine <=> L-Ornithine. N-Acetylornithine + H2O <=> Acetate + L-Ornithine (R00669, EC 3.5.1.16). Catalysed by acetylornithine deacetylase: argE (SSARUM_004642).
- Ethanol <=> Acetaldehyde. Ethanol + NADP+ <=> Acetaldehyde + NADPH + H+ (R00746, EC 1.1.1.2). Catalysed by alcohol dehydrogenase (NADP+): SSARUM_004306.
- Ethanol <=> Acetaldehyde. Ethanol + NAD+ <=> Acetaldehyde + NADH + H+ (R00754, EC 1.1.1.1). Catalysed by S-(hydroxymethyl)glutathione dehydrogenase / alcohol dehydrogenase: SSARUM_001487; acetaldehyde dehydrogenase / alcohol dehydrogenase: adhE (SSARUM_002629); alcohol dehydrogenase, propanol-preferring: adhP (SSARUM_002314).
- 5-Phosphoribosylamine <=> 5-Phospho-alpha-D-ribose 1-diphosphate. 5-Phosphoribosylamine + Diphosphate + L-Glutamate <=> L-Glutamine + 5-Phospho-alpha-D-ribose 1-diphosphate + H2O (R01072, EC 2.4.2.14). Catalysed by amidophosphoribosyltransferase: purF (SSARUM_003310).
- L-Leucine <=> 4-Methyl-2-oxopentanoate. L-Leucine + 2-Oxoglutarate <=> 4-Methyl-2-oxopentanoate + L-Glutamate (R01090, EC 2.6.1.42). Catalysed by branched-chain amino acid aminotransferase: SSARUM_004613.
- Butanoyl-CoA <=> Crotonoyl-CoA. Butanoyl-CoA + NAD+ <=> Crotonoyl-CoA + NADH + H+ (R01171, EC 1.3.1.44). Catalysed by enoyl-[acyl-carrier protein] reductase / trans-2-enoyl-CoA reductase (NAD+): SSARUM_001883.
- Phenyllactate <=> Phenylpyruvate. Phenyllactate + NAD+ <=> Phenylpyruvate + NADH + H+ (R01370, EC 1.1.1.237). Catalysed by hydroxycarboxylate dehydrogenase B: SSARUM_001952.
- Phenyllactate <=> Phenylpyruvate. Phenyllactate + NADP+ <=> Phenylpyruvate + NADPH + H+ (R01371, EC 1.1.1.237). Catalysed by hydroxycarboxylate dehydrogenase B: SSARUM_001952.
- alpha-D-Glucose <=> beta-D-Glucose (R01602, EC 5.1.3.3). Catalysed by aldose 1-epimerase: galM (SSARUM_001207).
- beta-D-Glucose <=> beta-D-Glucose 6-phosphate. ATP + beta-D-Glucose <=> ADP + beta-D-Glucose 6-phosphate (R01600, EC 2.7.1.2). Catalysed by glucokinase: glk.
- Apo-[acyl-carrier protein] <=> Acyl-carrier protein. CoA + Apo-[acyl-carrier protein] <=> Adenosine 3',5'-bisphosphate + Acyl-carrier protein (R01625, EC 2.7.8.7). Catalysed by holo-[acyl-carrier protein] synthase: acpS (SSARUM_003647); enterobactin synthetase component D / holo-[acyl-carrier protein] synthase: SSARUM_003085.
- alpha-D-Glucose <=> alpha-D-Glucose 6-phosphate. ATP + alpha-D-Glucose <=> ADP + alpha-D-Glucose 6-phosphate (R01786, EC 2.7.1.2). Catalysed by glucokinase: glk.
- (S)-3-Hydroxybutanoyl-CoA <=> Acetoacetyl-CoA. (S)-3-Hydroxybutanoyl-CoA + NAD+ <=> Acetoacetyl-CoA + NADH + H+ (R01975, EC 1.1.1.35). Catalysed by 3-hydroxyacyl-CoA dehydrogenase / enoyl-CoA hydratase / 3-hydroxybutyryl-CoA epimerase: fadJ (SSARUM_003352); 3-hydroxyacyl-CoA dehydrogenase / enoyl-CoA hydratase / 3-hydroxybutyryl-CoA epimerase / enoyl-CoA isomerase: fadB (SSARUM_000218).
- N-Acetylornithine <=> N-Acetyl-L-glutamate 5-semialdehyde. N-Acetylornithine + 2-Oxoglutarate <=> N-Acetyl-L-glutamate 5-semialdehyde + L-Glutamate (R02283, EC 2.6.1.11). Catalysed by acetylornithine/N-succinyldiaminopimelate aminotransferase: SSARUM_004443.
- Prunasin <=> Mandelonitrile. Prunasin + H2O <=> Mandelonitrile + D-Glucose (R02558, EC 3.2.1.21). Catalysed by beta-glucosidase: bglX.
- Prunasin <=> Amygdalin. Prunasin + D-Glucose <=> Amygdalin + H2O (R02985, EC 3.2.1.21). Catalysed by beta-glucosidase: bglX.
- (S)-3-Hydroxybutanoyl-CoA <=> Crotonoyl-CoA. (S)-3-Hydroxybutanoyl-CoA <=> Crotonoyl-CoA + H2O (R03026, EC 4.2.1.17). Catalysed by enoyl-CoA hydratase: SSARUM_002992; 3-hydroxyacyl-CoA dehydrogenase / enoyl-CoA hydratase / 3-hydroxybutyryl-CoA epimerase: fadJ; 3-hydroxyacyl-CoA dehydrogenase / enoyl-CoA hydratase / 3-hydroxybutyryl-CoA epimerase / enoyl-CoA isomerase: fadB.
- (R)-3-(4-Hydroxyphenyl)lactate <=> 3-(4-Hydroxyphenyl)pyruvate. (R)-3-(4-Hydroxyphenyl)lactate + NAD+ <=> 3-(4-Hydroxyphenyl)pyruvate + NADH + H+ (R03337, EC 1.1.1.237). Catalysed by hydroxycarboxylate dehydrogenase B: SSARUM_001952.
- (R)-3-(4-Hydroxyphenyl)lactate <=> 3-(4-Hydroxyphenyl)pyruvate. (R)-3-(4-Hydroxyphenyl)lactate + NADP+ <=> 3-(4-Hydroxyphenyl)pyruvate + NADPH + H+ (R03339, EC 1.1.1.237). Catalysed by hydroxycarboxylate dehydrogenase B: SSARUM_001952.
- (S,S)-Butane-2,3-diol <=> (S)-Acetoin. (S,S)-Butane-2,3-diol + NAD+ <=> (S)-Acetoin + NADH + H+ (R03707, EC 1.1.1.76). Catalysed by meso-butanediol dehydrogenase / (S,S)-butanediol dehydrogenase / diacetyl reductase: SSARUM_001989.
- 5-Phosphoribosylamine <=> 5'-Phosphoribosylglycinamide. ATP + 5-Phosphoribosylamine + Glycine <=> ADP + Orthophosphate + 5'-Phosphoribosylglycinamide (R04144, EC 6.3.4.13). Catalysed by phosphoribosylamine---glycine ligase: purD (SSARUM_000262).
- 5'-Phosphoribosylglycinamide <=> 5'-Phosphoribosyl-N-formylglycinamide. 10-Formyltetrahydrofolate + 5'-Phosphoribosylglycinamide <=> Tetrahydrofolate + 5'-Phosphoribosyl-N-formylglycinamide (R04325, EC 2.1.2.2). Catalysed by phosphoribosylglycinamide formyltransferase 1: purN (SSARUM_003509).
- 5'-Phosphoribosyl-N-formylglycinamide <=> 2-(Formamido)-N1-(5'-phosphoribosyl)acetamidine. ATP + 5'-Phosphoribosyl-N-formylglycinamide + L-Glutamine + H2O <=> ADP + Orthophosphate + 2-(Formamido)-N1-(5'-phosphoribosyl)acetamidine + L-Glutamate (R04463, EC 6.3.5.3). Catalysed by phosphoribosylformylglycinamidine synthase: purL (SSARUM_003637).
- 2-(Formamido)-N1-(5'-phosphoribosyl)acetamidine <=> Aminoimidazole ribotide. ATP + 2-(Formamido)-N1-(5'-phosphoribosyl)acetamidine <=> ADP + Orthophosphate + Aminoimidazole ribotide (R04208, EC 6.3.3.1). Catalysed by phosphoribosylformylglycinamidine cyclo-ligase: purM (SSARUM_003508).
- Aminoimidazole ribotide <=> 5-Carboxyamino-1-(5-phospho-D-ribosyl)imidazole. ATP + Aminoimidazole ribotide + HCO3- <=> ADP + Orthophosphate + 5-Carboxyamino-1-(5-phospho-D-ribosyl)imidazole (R07404, EC 6.3.4.18). Catalysed by 5-(carboxyamino)imidazole ribonucleotide synthase: purK (SSARUM_001071).
- 5-Carboxyamino-1-(5-phospho-D-ribosyl)imidazole <=> 1-(5-Phospho-D-ribosyl)-5-amino-4-imidazolecarboxylate (R07405, EC 5.4.99.18). Catalysed by 5-(carboxyamino)imidazole ribonucleotide mutase: purE (SSARUM_001072).
- 1-(5-Phospho-D-ribosyl)-5-amino-4-imidazolecarboxylate <=> 1-(5'-Phosphoribosyl)-5-amino-4-(N-succinocarboxamide)-imidazole. ATP + 1-(5-Phospho-D-ribosyl)-5-amino-4-imidazolecarboxylate + L-Aspartate <=> ADP + Orthophosphate + 1-(5'-Phosphoribosyl)-5-amino-4-(N-succinocarboxamide)-imidazole (R04591, EC 6.3.2.6). Catalysed by phosphoribosylaminoimidazole-succinocarboxamide synthase: SSARUM_003484.
- 1-(5'-Phosphoribosyl)-5-amino-4-(N-succinocarboxamide)-imidazole <=> 1-(5'-Phosphoribosyl)-5-amino-4-imidazolecarboxamide. 1-(5'-Phosphoribosyl)-5-amino-4-(N-succinocarboxamide)-imidazole <=> Fumarate + 1-(5'-Phosphoribosyl)-5-amino-4-imidazolecarboxamide (R04559, EC 4.3.2.2). Catalysed by adenylosuccinate lyase: purB (SSARUM_001961).
- 1-(5'-Phosphoribosyl)-5-amino-4-imidazolecarboxamide <=> 1-(5'-Phosphoribosyl)-5-formamido-4-imidazolecarboxamide. 10-Formyltetrahydrofolate + 1-(5'-Phosphoribosyl)-5-amino-4-imidazolecarboxamide <=> Tetrahydrofolate + 1-(5'-Phosphoribosyl)-5-formamido-4-imidazolecarboxamide (R04560, EC 2.1.2.3). Catalysed by phosphoribosylaminoimidazolecarboxamide formyltransferase / IMP cyclohydrolase: purH.
- 5'-Phosphoribosylglycinamide <=> 5'-Phosphoribosyl-N-formylglycinamide. Formate + ATP + 5'-Phosphoribosylglycinamide <=> ADP + Orthophosphate + 5'-Phosphoribosyl-N-formylglycinamide (R06974, EC 6.3.1.21). Catalysed by phosphoribosylglycinamide formyltransferase 2: purT (SSARUM_002735).
- (2S,3S)-3-Hydroxy-2-methylbutanoyl-CoA <=> 2-Methylacetoacetyl-CoA. (2S,3S)-3-Hydroxy-2-methylbutanoyl-CoA + NAD+ <=> 2-Methylacetoacetyl-CoA + NADH + H+ (R04203, EC 1.1.1.35). Catalysed by 3-hydroxyacyl-CoA dehydrogenase / enoyl-CoA hydratase / 3-hydroxybutyryl-CoA epimerase: fadJ; 3-hydroxyacyl-CoA dehydrogenase / enoyl-CoA hydratase / 3-hydroxybutyryl-CoA epimerase / enoyl-CoA isomerase: fadB.
- (2S,3S)-3-Hydroxy-2-methylbutanoyl-CoA <=> 2-Methylbut-2-enoyl-CoA. (2S,3S)-3-Hydroxy-2-methylbutanoyl-CoA <=> 2-Methylbut-2-enoyl-CoA + H2O (R04204, EC 4.2.1.17). Catalysed by enoyl-CoA hydratase: SSARUM_002992; 3-hydroxyacyl-CoA dehydrogenase / enoyl-CoA hydratase / 3-hydroxybutyryl-CoA epimerase: fadJ; 3-hydroxyacyl-CoA dehydrogenase / enoyl-CoA hydratase / 3-hydroxybutyryl-CoA epimerase / enoyl-CoA isomerase: fadB.
- 2-Octaprenyl-6-methoxy-1,4-benzoquinone <=> 2-Octaprenyl-3-methyl-6-methoxy-1,4-benzoquinone. 2-Octaprenyl-6-methoxy-1,4-benzoquinone + S-Adenosyl-L-methionine <=> 2-Octaprenyl-3-methyl-6-methoxy-1,4-benzoquinone + S-Adenosyl-L-homocysteine (R04990). Catalysed by demethylmenaquinone methyltransferase / 2-methoxy-6-polyprenyl-1,4-benzoquinol methylase: ubiE.
- 2-Octaprenyl-3-methyl-5-hydroxy-6-methoxy-1,4-benzoquinone <=> Ubiquinone-8. 2-Octaprenyl-3-methyl-5-hydroxy-6-methoxy-1,4-benzoquinone + S-Adenosyl-L-methionine <=> Ubiquinone-8 + S-Adenosyl-L-homocysteine (R05614, EC 2.1.1.64). Catalysed by 2-polyprenyl-6-hydroxyphenyl methylase / 3-demethylubiquinone-9 3-methyltransferase: ubiG.
- meso-2,3-Butanediol <=> (R)-Acetoin. meso-2,3-Butanediol + NAD+ <=> (R)-Acetoin + NADH + H+ (R10505, EC 1.1.1.-). Catalysed by meso-butanediol dehydrogenase / (S,S)-butanediol dehydrogenase / diacetyl reductase: SSARUM_001989.
- Links Sinigrin and Sinigrin-6-phosphate. Sinigrin + Protein N(pi)-phospho-L-histidine <=> Sinigrin-6-phosphate + Protein histidine (R13791, EC 2.7.1.-). Catalysed by beta-glucoside PTS system EIICBA component: bglF (SSARUM_000087).
- UDP-glucose <=> D-Glucose 1-phosphate. UTP + D-Glucose 1-phosphate <=> Diphosphate + UDP-glucose (R00289, EC 2.7.7.9). Catalysed by UTP--glucose-1-phosphate uridylyltransferase: galU (SSARUM_001511), SSARUM_001512, galU (SSARUM_002634).
- D-Fructose <=> D-Fructose 6-phosphate. ATP + D-Fructose <=> ADP + D-Fructose 6-phosphate (R00760, EC 2.7.1.4). Catalysed by fructokinase: mak (SSARUM_000929), SSARUM_004066.
- Sucrose <=> D-Fructose. Sucrose + H2O <=> D-Fructose + D-Glucose (R00801, EC 3.2.1.20, 3.2.1.26). Catalysed by alpha-glucosidase: malZ (SSARUM_000944), SSARUM_003589; beta-fructofuranosidase: SSARUM_002009, SSARUM_004069.
- UDP-glucose <=> alpha,alpha'-Trehalose 6-phosphate. UDP-glucose + alpha-D-Glucose 6-phosphate <=> UDP + alpha,alpha'-Trehalose 6-phosphate (R02737, EC 2.4.1.15). Catalysed by trehalose 6-phosphate synthase: SSARUM_000499.
- Enzyme N6-(dihydrolipoyl)lysine + NAD+ <=> Enzyme N6-(lipoyl)lysine + NADH + H+ (R07618, EC 1.8.1.4). Catalysed by dihydrolipoyl dehydrogenase: lpdA, SSARUM_004636.
- Sinigrin-6-phosphate + H2O <=> Allyl isothiocyanate + Sulfate + D-Glucose 6-phosphate (R13792, EC 3.2.1.86). Catalysed by 6-phospho-beta-glucosidase: ascB (SSARUM_000088), SSARUM_000479, SSARUM_000764, SSARUM_002413.

[Other genes on the map]
- glpE (SSARUM_004505): (GenBank) thiosulfate sulfurtransferase GlpE [K02439; EC 2.8.1.1]
- plsX (SSARUM_001831): (GenBank) phosphate acyltransferase PlsX [K03621; EC 2.3.1.274]
- SSARUM_000638: TauD\/TfdA family dioxygenase [K22874; EC 1.14.20.9, 1.14.20.10]
- SSARUM_000637: isocyanide synthase family protein [K22952; EC 4.1.99.24]

The pathway described above: Biosynthesis of secondary metabolites - Serratia sarumanii
KEGG pathway ssar01110

[Modules complete in this genome]
- Valine/isoleucine biosynthesis, pyruvate => valine / 2-oxobutanoate => isoleucine (M00019)
- Cysteine biosynthesis, serine => cysteine (M00021)
- Shikimate pathway, phosphoenolpyruvate + erythrose-4P => chorismate (M00022)
- Phenylalanine biosynthesis, chorismate => phenylpyruvate => phenylalanine (M00024)
- Riboflavin biosynthesis, plants and bacteria, GTP => riboflavin/FMN/FAD (M00125)
- Histidine biosynthesis, PRPP => histidine (M00026)
- Glyoxylate cycle (M00012)
- Ubiquinone biosynthesis, prokaryotes, chorismate (+ polyprenyl-PP) => ubiquinol (M00117)
- Pantothenate biosynthesis, valine/L-aspartate => pantothenate (M00119)
- Threonine biosynthesis, aspartate => homoserine => threonine (M00018)
- Heme biosynthesis, plants and bacteria, glutamate => heme (M00121)
- Leucine biosynthesis, 2-oxoisovalerate => 2-oxoisocaproate (M00432)
- Siroheme biosynthesis, glutamyl-tRNA => siroheme (M00846)
- dTDP-L-Rha biosynthesis, Glc-1P => dTDP-L-Rha (M00793)
